AGORA2 Salmonella enterica subsp enterica serovar Typhimurium str STm8: Zeatin biosynthesis
Organism: Salmonella enterica subsp enterica serovar Typhimurium str STm8
3 reactions and 3 genes.

1. 2-Isopentenyl-diphosphate:ATP delta2-isopentenyltransferase (2IPDPIPT)
   ATP + Dimethylallyl diphosphate + proton ⇌ Isopentenyladenosine-5-triphosphate + Diphosphate  (cytosol)
   Genes: B576_RS33040 or WP_000764711.1

2. O-Acetyl-L-serine acetate-lyase (adding N6-substituted adenine) (ASAL)
   O-Acetyl-L-serine + trans-Zeatin ⇌ Acetate + proton + Lupinate  (cytosol)
   Genes: WP_001109234.1

3. 2-Isopentenyl-diphosphate:ADP delta2-isopentenyltransferase (IPDPIPT)
   ADP + Dimethylallyl diphosphate + proton ⇌ Isopnetenyladenosine-5-diphosphate + Diphosphate  (cytosol)
   Genes: B576_RS33040 or WP_000764711.1

Genes: B576_RS33040, WP_000764711.1, WP_001109234.1